Xylene degradation - Lactococcus lactis subsp. cremoris NZ9000
KEGG pathway lln00622
Organism: Lactococcus lactis subsp. cremoris NZ9000 (Prokaryotes > Bacteria > Bacilli > Lactococcus)
Genes are placed on KEGG's reference pathway by orthology. The organism may not use every step.
Class: Metabolism > Xenobiotics biodegradation and metabolism

Reactions
4-Methylcatechol => 2-Hydroxy-5-methyl-cis,cis-muconic semialdehyde. 4-Methylcatechol + Oxygen <=> 2-Hydroxy-5-methyl-cis,cis-muconic semialdehyde (R05295, EC 1.13.11.2). Catalysed by catechol 2,3-dioxygenase: LLNZ_08405, LLNZ_08505.
2-Hydroxy-5-methyl-cis,cis-muconate <=> 2-Oxo-5-methyl-cis-muconate (R05389, EC 5.3.2.6). Catalysed by 4-oxalocrotonate tautomerase: LLNZ_02805.
2,3-Dihydroxytoluene => 2-Hydroxy-6-keto-2,4-heptadienoate. 2,3-Dihydroxytoluene + Oxygen <=> 2-Hydroxy-6-keto-2,4-heptadienoate (R04089, EC 1.13.11.2). Catalysed by catechol 2,3-dioxygenase: LLNZ_08405, LLNZ_08505.
